Caffeine metabolism in Corynebacterium sputi DSM 45148
Subsystem of 1111729.3 (emmamglass/ProbioticsAndWomensHealth), a genome-scale metabolic model of Corynebacterium sputi DSM 45148. It holds 8 reactions and 1 gene.
The model file names no subsystems; reactions are grouped by the subsystem or pathway that their identifiers have in BiGG, VMH, KEGG or MetaCyc, so a group may be only a fragment of its pathway.
Gene identifiers with a prefix, such as asz:ASN_2329, appear to be sequence matches in KEGG and can belong to other species.

1. rxn07760 (rxn07760_c), EC 1.13.12.-
   1-Methylxanthine + NADPH + O2 + H+ → H2O + NADP + Formaldehyde + XAN  (cytosol)
   Genes: asz:ASN_2329

2. rxn07746 (rxn07746_c), EC 1.13.12.-
   Caffeine + NADPH + O2 + H+ → Theobromine + H2O + NADP + Formaldehyde  (cytosol)
   Genes: asz:ASN_2329

3. rxn07763 (rxn07763_c), EC 1.13.12.-
   Theophylline + NADH + O2 + H+ → 3-Methylxanthine + H2O + NAD + Formaldehyde  (cytosol)
   Genes: asz:ASN_2329

4. rxn07745 (rxn07745_c), EC 1.13.12.-, 1.14.13.178
   NADH + O2 + H+ + Caffeine → H2O + NAD + Formaldehyde + Theobromine  (cytosol)
   Genes: asz:ASN_2329

5. rxn07764 (rxn07764_c), EC 1.13.12.-
   NADPH + O2 + H+ + Theophylline → H2O + NADP + Formaldehyde + 3-Methylxanthine  (cytosol)
   Genes: asz:ASN_2329

6. rxn07747 (rxn07747_c), EC 1.13.12.-
   Paraxanthine + NADH + O2 + H+ → 7-Methylxanthine + H2O + NAD + Formaldehyde  (cytosol)
   Genes: asz:ASN_2329

7. rxn07759 (rxn07759_c), EC 1.13.12.-
   NADH + O2 + H+ + 1-Methylxanthine → H2O + NAD + Formaldehyde + XAN  (cytosol)
   Genes: asz:ASN_2329

8. rxn07748 (rxn07748_c), EC 1.13.12.-
   NADPH + O2 + H+ + Paraxanthine → H2O + NADP + Formaldehyde + 7-Methylxanthine  (cytosol)
   Genes: asz:ASN_2329